# Fructose and mannose metabolism - Legionella pneumophila subsp. pneumophila LPE509
KEGG pathway lpu00051
Organism: Legionella pneumophila subsp. pneumophila LPE509 (Prokaryotes > Bacteria > other Gammaproteobacteria > Legionella)
Projected from a reference pathway through KEGG orthologs, so not all of it need apply to this organism.
Class: Metabolism > Carbohydrate metabolism

GDP-Man biosynthesis, Fru-6P => GDP-Man (module M01000, complete in this genome):
(1) D-Fructose 6-phosphate <=> D-Mannose 6-phosphate. D-Mannose 6-phosphate <=> D-Fructose 6-phosphate (R00772, EC 5.3.1.8). Catalysed by mannose-1-phosphate guanylyltransferase / mannose-6-phosphate isomerase: LPE509_00138.
(2) D-Mannose 6-phosphate <=> D-Mannose 1-phosphate (R01818, EC 5.4.2.8). Catalysed by phosphomannomutase / phosphoglucomutase: LPE509_00575.
(3) D-Mannose 1-phosphate => GDP-mannose. GTP + D-Mannose 1-phosphate <=> Diphosphate + GDP-mannose (R00885, EC 2.7.7.13). Catalysed by mannose-1-phosphate guanylyltransferase / mannose-6-phosphate isomerase: LPE509_00138.

Further reactions:
D-Fructose 6-phosphate => D-Fructose 1,6-bisphosphate. ATP + D-Fructose 6-phosphate <=> ADP + D-Fructose 1,6-bisphosphate (R00756, EC 2.7.1.11). Catalysed by ATP-dependent phosphofructokinase / diphosphate-dependent phosphofructokinase: LPE509_01277.
D-Fructose 6-phosphate <=> D-Fructose 1,6-bisphosphate. Diphosphate + D-Fructose 6-phosphate <=> Orthophosphate + D-Fructose 1,6-bisphosphate (R00764, EC 2.7.1.90). Catalysed by ATP-dependent phosphofructokinase / diphosphate-dependent phosphofructokinase: LPE509_01277.
D-Fructose 1,6-bisphosphate <=> D-Glyceraldehyde 3-phosphate. D-Fructose 1,6-bisphosphate <=> Glycerone phosphate + D-Glyceraldehyde 3-phosphate (R01068, EC 4.1.2.13). Catalysed by fructose-bisphosphate aldolase, class I: LPE509_02750.
D-Glyceraldehyde 3-phosphate <=> Glycerone phosphate (R01015, EC 5.3.1.1). Catalysed by triosephosphate isomerase (TIM): LPE509_00238.
D-Fructose 1-phosphate <=> Glycerone phosphate + D-Glyceraldehyde (R02568, EC 4.1.2.13). Catalysed by fructose-bisphosphate aldolase, class I: LPE509_02750.

Modules complete in this genome:
GDP-Man biosynthesis, Fru-6P => GDP-Man (M01000)
